One subsystem of bin_7_acI-B2 (celawson87/reverseEcology), a genome-scale metabolic model of an organism or community that the file does not name: 11 reactions and 10 genes.
The model file names no subsystems; reactions are grouped by the subsystem or pathway that their identifiers have in BiGG, VMH, KEGG or MetaCyc, so a group may be only a fragment of its pathway.

1. ATP: 4-(Cytidine 5'-diphospho)-2-C-methyl-D-erythritol, EC 2.7.1.148
   ATP + 4--cytidine5-diphospho-2-C-methyl-D-erythritol <=> ADP + 2-phospho-4--cytidine5-diphospho-2-C-methyl-D-erythritol  (cytosol)
   Genes: bin_7_acI-B2_CDS_2768

2. 2-Phospho-4-(cytidine 5'-diphospho)-2-C-methyl-D-erythritol, EC 4.6.1.12
   2-phospho-4--cytidine5-diphospho-2-C-methyl-D-erythritol <=> CMP + 2-C-methyl-D-erythritol2-4-cyclodiphosphate  (cytosol)
   Genes: bin_7_acI-B2_CDS_2624

3. isopentenyl-diphosphate:NAD(P)+ oxidoreductase, EC 1.17.1.2
   NADPH + H+ + 1-Hydroxy-2-methyl-2-butenyl 4-diphosphate => H2O + NADP + Isopentenyldiphosphate  (cytosol)
   Genes: bin_7_acI-B2_CDS_3246

4. trans,trans-Farnesyl-diphosphate:isopentenyl-diphosphate, EC 2.5.1.29
   Isopentenyldiphosphate + Farnesyldiphosphate => PPi + Geranylgeranyl diphosphate  (cytosol)
   Genes: (bin_7_acI-B2_CDS_3416 or bin_7_acI-B2_CDS_2060) or (bin_7_acI-B2_CDS_2178 or bin_7_acI-B2_CDS_2998 or bin_7_acI-B2_CDS_3174)

5. di-trans,poly-cis-Decaprenyl-diphosphate:isopentenyl-diphosphate, EC 2.5.1.31
   7 Isopentenyldiphosphate + trans,trans,cis-Geranylgeranyl diphosphate => 7 PPi + Bactoprenyl diphosphate  (cytosol)
   Genes: bin_7_acI-B2_CDS_2854

6. Geranyl-diphosphate:isopentenyl-diphosphate geranyltrans-transferase, EC 2.5.1.10
   Isopentenyldiphosphate + Geranyldiphosphate => PPi + Farnesyldiphosphate  (cytosol)
   Genes: (bin_7_acI-B2_CDS_3416 or bin_7_acI-B2_CDS_2060) or unknown genes and (bin_7_acI-B2_CDS_2178 or bin_7_acI-B2_CDS_2998 or bin_7_acI-B2_CDS_3174) and unknown gene)

7. Dimethylallyl-diphosphate:isopentenyl-diphosphate, EC 2.5.1.1
   Isopentenyldiphosphate + DMAPP => PPi + Geranyldiphosphate  (cytosol)
   Genes: unknown genes and (bin_7_acI-B2_CDS_2178 or bin_7_acI-B2_CDS_2998 or bin_7_acI-B2_CDS_3174) and unknown gene

8. dimethyallyl diphosphate:NADP+ oxidoreductase, EC 1.17.1.2
   NADPH + H+ + 1-Hydroxy-2-methyl-2-butenyl 4-diphosphate => H2O + NADP + DMAPP  (cytosol)
   Genes: bin_7_acI-B2_CDS_3246

9. 1-Deoxy-D-xylulose-5-phosphate isomeroreductase, EC 1.1.1.267
   NADP + 2-C-methyl-D-erythritol4-phosphate <=> NADPH + H+ + 1-deoxy-D-xylulose5-phosphate  (cytosol)
   Genes: bin_7_acI-B2_CDS_2420

10. 1-hydroxy-2-methyl-2-(E)-butenyl 4-diphosphate reductase (ipdp), EC 1.17.1.2
   NADH + H+ + 1-Hydroxy-2-methyl-2-butenyl 4-diphosphate => H2O + NAD + Isopentenyldiphosphate  (cytosol)
   Genes: bin_7_acI-B2_CDS_3246

11. 1-hydroxy-2-methyl-2-(E)-butenyl 4-diphosphate reductase (dmpp), EC 1.17.1.2
   NADH + H+ + 1-Hydroxy-2-methyl-2-butenyl 4-diphosphate => H2O + NAD + DMAPP  (cytosol)
   Genes: bin_7_acI-B2_CDS_3246

Genes: bin_7_acI-B2_CDS_2624, bin_7_acI-B2_CDS_3416, bin_7_acI-B2_CDS_2060, bin_7_acI-B2_CDS_2178, bin_7_acI-B2_CDS_2998, bin_7_acI-B2_CDS_3174, bin_7_acI-B2_CDS_2768, bin_7_acI-B2_CDS_2854, bin_7_acI-B2_CDS_3246, bin_7_acI-B2_CDS_2420

Subsystem: Terpenoid backbone biosynthesis